EMBL GEMs Bifidobacterium coryneforme LMG18911: genome-scale metabolic model of Bifidobacterium coryneforme LMG18911
Built automatically with CarveMe from the RefSeq genome (Machado et al. 2018, PMID 30192979).

The model has 874 reactions, 697 metabolites and 389 genes. Metabolites by compartment: cytosol 492, extracellular space 118, periplasm 87.
The model file names no subsystems; reactions are grouped by the subsystem or pathway that their identifiers have in BiGG, VMH, KEGG or MetaCyc, so a group may be only a fragment of its pathway.

Subsystems (reactions, genes):
- Exchange and demand reactions: 119, 0
- Transport: 71, 45
- Transport, Inner Membrane: 61, 32
- Alternate Carbon Metabolism: 59, 48
- Cofactor and Prosthetic Group Biosynthesis: 56, 35
- Cell Envelope Biosynthesis: 52, 27
- Nucleotide Salvage Pathway: 52, 29
- Transport, Outer Membrane Porin: 34, 2
- Transport, extracellular: 32, 14
- Glycerophospholipid metabolism: 28, 7
- Purine and Pyrimidine Biosynthesis: 21, 20
- Tyrosine, Tryptophan, and Phenylalanine Metabolism: 19, 17
- Arginine and proline metabolism: 18, 13
- Methionine Metabolism: 18, 11
- Valine, leucine, and isoleucine metabolism: 15, 10
- Glycolysis / Gluconeogenesis: 13, 15
- Threonine and Lysine Metabolism: 12, 11
- Inorganic Ion Transport and Metabolism: 12, 6
- Folate Metabolism: 11, 5
- Histidine metabolism: 10, 11
- Citric Acid Cycle: 9, 6
- Pentose phosphate pathway: 9, 9
- Pyruvate metabolism: 8, 8
- Cysteine Metabolism: 8, 4
- Membrane Lipid Metabolism: 7, 1
- Reactions with no subsystem: 6, 4
- Polyprenyl Metabolism: 5, 2
- Glycine and Serine Metabolism: 5, 6
- Murein Recycling: 4, 0
- Alanine and Aspartate Metabolism: 4, 6
- Carbohydrates and related molecules: 4, 3
- Xylan Metabolism: 4, 2
- Tyrosine metabolism: 3, 1
- Aromatic Compound degradation: 3, 0
- 4 hydroxyphenylacetate catabolism: 3, 1
- Butanoate metabolism: 3, 2
- TCA cycle: 3, 2
- Starch and sucrose metabolism: 3, 5
- Membrane bioenergetics: 3, 4
- Folate biosynthesis: 3, 1
- Murein Biosynthesis: 3, 4
- Anaplerotic Reactions: 3, 3
- Nucleotide Metabolism: 2, 2
- Glycerolipid metabolism: 2, 2
- Methylglyoxal Metabolism: 2, 3
- ATP-driven transport: 2, 4
- Oxidative Phosphorylation: 2, 5
- Fatty acid activation: 2, 2
- Galactose metabolism: 2, 2
- Glucan Metabolism: 2, 2
- Glycine, serine, alanine, and threonine metabolism: 2, 2
- Mannitol Metabolism: 2, 1
- Biomass and maintenance functions: 2, 2
- Sulfur metabolism: 2, 0
- Aminosugars metabolism: 1, 1
- Nucleotides: 1, 1
- Purine metabolism (De novo): 1, 2
- Redox Metabolism: 1, 2
- Ubiquinone Biosynthesis: 1, 0
- Phenylalanine, tyrosine and tryptophan biosynthesis: 1, 2
- Cellulose Metabolism: 1, 0
- Pyrimidine metabolism: 1, 1
- Fatty Acid Metabolism: 1, 0
- Phosphate and sulfur: 1, 0
- Glutamate metabolism: 1, 2
- Nitrogen metabolism: 1, 1
- Transport, Outer Membrane: 1, 1
- Laminarine Metabolism: 1, 2
- Vitamins and Cofactor Biosynthesis: 1, 1
- Photosynthesis: 1, 1
- Inositol phosphate metabolism: 1, 1
- NAD Metabolism: 1, 1
- Nicotinate and nicotinamide metabolism: 1, 1
- Nitrite metabolism: 1, 1
- Amino Acid Metabolism: 1, 1
- Respiration: 1, 1
- CoA Biosynthesis: 1, 0
- Nucleotides and nucleic acids: 1, 1
- Vitamin B6 metabolism: 1, 1
- Raffinose Metabolism: 1, 2
- Alternate Carbon source: 1, 1
- Fructose and mannose metabolism: 1, 1
- Secondary transporters: 1, 0
- FUM transport: 1, 1
- Lipopolysaccharide biosynthesis: 1, 1
- Cofactor and Prosthetic Group Metabolism: 1, 2
- Nucleotide interconversion: 1, 0
- Tryptophan metabolism: 1, 2

Biomass reaction Biomass reaction: 0.000215957 10-Formyltetrahydrofolate + 0.497466 L-Alanine + 0.000215957 S-Adenosyl-L-methionine + 0.286451 L-Arginine + 0.233442 L-Asparagine + 0.233442 L-Aspartate + 52.4155 ATP + 0.00504062 Calcium + 0.00504062 Chloride + 0.000557809 Coenzyme A + 9.68419e-05 Co2+ + 0.129292 CTP + 0.000686609 Cu2+ + 0.0886878 L-Cysteine + 0.0253397 DATP + 0.0261638 DCTP + 0.0261638 DGTP + 0.0253397 DTTP + 0.000215957 Flavin adenine dinucleotide oxidized + 0.00650293 Fe2+ + 0.00756142 Fe3+ + 0.254849 L-Glutamine + 0.254849 L-Glutamate + 0.59329 Glycine + 0.208303 GTP + 47.0666 H2O + 0.0917461 L-Histidine + 0.281354 L-Isoleucine + 0.189029 Potassium + 0.436303 L-Leucine + 0.332324 L-Lysine + 0.148832 L-Methionine + 0.00840103 Magnesium + 0.000215957 5,10-Methylenetetrahydrofolate + 0.000669178 Mn2+ + 9.68419e-05 Menaquinol 8 + 0.00177318 Nicotinamide adenine dinucleotide + 0.000432883 Nicotinamide adenine dinucleotide phosphate + 0.179414 L-Phenylalanine + 0.214074 L-Proline + 0.000215957 Pyridoxal 5'-phosphate + 0.000215957 Riboflavin + 0.208977 L-Serine + 0.004201 Sulfate + 0.000215957 5,6,7,8-Tetrahydrofolate + 0.000215957 Thiamine diphosphate + 0.245675 L-Threonine + 0.0550478 L-Tryptophan + 0.133541 L-Tyrosine + 0.0968419 Undecaprenyl-diphospho-N-acetylmuramoyl-(N-acetylglucosamine)-L-ala-D-glu-meso-2,6-diaminopimeloyl-D-ala-D-ala + 0.139553 UTP + 0.409798 L-Valine + 0.000330231 Zinc => 52.2462 ADP + 52.2462 H+ + 52.242 Phosphate + 0.749462 Diphosphate